Glyoxylate Metabolism in an organism or community that the file does not name
Subsystem of 152 (SBRG/bigg_models), a genome-scale metabolic model of an organism or community that the file does not name. It holds 4 reactions and 4 genes.

1. Glyoxalate carboligase (GLXCL), EC 4.1.1.47
   2 Glyoxylate + H+ => 2-Hydroxy-3-oxopropanoate + CO2  (cytosol)
   Genes: EKO11_3339

2. Glycerate kinase (GLYCK), EC 2.7.1.31
   (R)-Glycerate + ATP => H+ + ADP + 3-Phospho-D-glycerate  (cytosol)
   Genes: EKO11_3333

3. Glycolate dehydrogenase (NAD) (GLYCLTDx), EC 1.1.1.26, 1.1.1.29, 1.1.1.79
   Nicotinamide adenine dinucleotide - reduced + H+ + Glyoxylate => Nicotinamide adenine dinucleotide + Glycolate  (cytosol)
   Genes: EKO11_0175 or EKO11_2800

4. Glycolate dehydrogenase (NADP) (GLYCLTDy), EC 1.1.1.79
   Nicotinamide adenine dinucleotide phosphate - reduced + H+ + Glyoxylate => Glycolate + Nicotinamide adenine dinucleotide phosphate  (cytosol)
   Genes: EKO11_2800 or EKO11_0175